One subsystem of SRR9275195.asm1 (Gibbons-Lab/2021_microbiome_course_data), a genome-scale metabolic model of an organism or community that the file does not name: 13 reactions and 15 genes.
The model file names no subsystems; reactions are grouped by the subsystem or pathway that their identifiers have in BiGG, VMH, KEGG or MetaCyc, so a group may be only a fragment of its pathway.

reaction | equation | compartment | EC | gene rule | PMID
FRD | FADH2 + Fumarate -> FAD + Succinate | cytosol | 1.3.5.1 | k141_36_27 or (k141_36_26 and k141_36_27) | -
Succinyl-CoA synthetase (ADP-forming) | ATP + CoA + Succinate <-> ADP + Phosphate + Succinyl-CoA | cytosol | 6.2.1.5 | k141_34_58 and k141_34_59 | -
Fumarate reductase | Fumarate + Menaquinol 8 -> Menaquinone 8 + Succinate | cytosol | - | k141_36_27 or k141_3_66 or (k141_36_26 and k141_36_27) | -
Fumarate reductase | 2-Demethylmenaquinol 8 + Fumarate -> 2-Demethylmenaquinone 8 + Succinate | cytosol | 1.3.99.1 | k141_36_27 or k141_3_66 or (k141_36_26 and k141_36_27) | -
Fumarase | Fumarate + H2O <-> L-Malate | cytosol | 4.2.1.2 | k141_43_16 | -
Malate dehydrogenase | L-Malate + NAD+ <-> H+ + NADH + Oxaloacetate | cytosol | 1.1.1.299, 1.1.1.37 | k141_34_79 or k141_3_144 | -
Citrate synthase | Acetyl-CoA + H2O + Oxaloacetate -> Citrate + CoA + H+ | cytosol | 2.3.3.1, 2.3.3.16, 2.3.3.3 | k141_20_6 | -
Aconitate hydratase | Citrate <-> Isocitrate | cytosol | 4.2.1.3 | k141_30_28 or k141_3_46 or (k141_30_28 and k141_30_29) | -
Aconitase (half-reaction B, Isocitrate hydro-lyase) | Cis-Aconitate + H2O <-> Isocitrate | cytosol | 4.2.1.3 | k141_30_28 or k141_3_46 | -
Isocitrate dehydrogenase (NADP) | Isocitrate + NADP+ <-> 2-Oxoglutarate + CO2 + NADPH | cytosol | 1.1.1.42 | k141_34_115 or k141_35_49 | -
2-Oxogluterate dehydrogenase | 2-Oxoglutarate + CoA + NAD+ -> CO2 + NADH + Succinyl-CoA | cytosol | 1.2.1.52, 1.2.4.2, 1.8.1.4, 2.3.1.61 | k141_45_116 | -
Aconitase (half-reaction A, Citrate hydro-lyase) | Citrate <-> Cis-Aconitate + H2O | cytosol | 4.2.1.3 | k141_30_28 or k141_3_46 | -
Succinate dehydrogenase | FADH2 + Fumarate -> FAD + Succinate | cytosol | 1.3.5.1 | k141_36_27 or (k141_36_26 and k141_36_27) | -

Genes: k141_30_28, k141_3_46, k141_30_29, k141_45_116, k141_20_6, k141_36_27, k141_36_26, k141_3_66, k141_43_16, k141_34_115, k141_35_49, k141_34_79, k141_3_144, k141_34_58, k141_34_59

Subsystem: Citric Acid Cycle